Fatty acid oxidation in Escherichia coli O104 H4 str Ec11 4986
Subsystem of AGORA2 Escherichia coli O104 H4 str Ec11 4986, a genome-scale metabolic model of Escherichia coli O104 H4 str Ec11 4986, version 2.01. It holds 21 reactions and 20 genes.

1. acetyl-CoA C-acyltransferase (butanoyl-CoA) (r) (ACACT2r), EC 2.3.1.16
   Acetyl-CoA + Butanoyl-CoA <=> 3-Oxohexanoyl-CoA + CoA  (cytosol)
   Genes: (AK819_RS10770 or AK819_RS19500) or (AK819_RS19500 or WP_001206184.1 or AK819_RS13365 or WP_000656051.1 or AK819_RS10770)
   MetaNetX MNXR343

2. acetyl-CoA C-acyltransferase (hexanoyl-CoA) (r) (ACACT3r), EC 2.3.1.16
   Acetyl-CoA + Hexanoyl-CoA (n-C6:0CoA) <=> 3-Oxooctanoyl-CoA + CoA  (cytosol)
   Genes: AK819_RS10770 or AK819_RS19500
   MetaNetX MNXR344

3. acetyl-CoA C-acyltransferase (octanoyl-CoA) (r) (ACACT4r), EC 2.3.1.16
   Acetyl-CoA + Octanoyl-CoA (n-C8:0CoA) <=> 3-Oxodecanoyl-CoA + CoA  (cytosol)
   Genes: AK819_RS10770 or AK819_RS19500
   MetaNetX MNXR345

4. acetyl-CoA C-acyltransferase (decanoyl-CoA) (r) (ACACT5r), EC 2.3.1.16
   Acetyl-CoA + Decanoyl-CoA (n-C10:0CoA) <=> 3-Oxododecanoyl-CoA + CoA  (cytosol)
   Genes: AK819_RS19500 or AK819_RS10770
   MetaNetX MNXR346

5. acetyl-CoA C-acyltransferase (dodecanoyl-CoA) (r) (ACACT6r), EC 2.3.1.16
   Acetyl-CoA + Dodecanoyl-CoA (n-C12:0CoA) <=> 3-Oxotetradecanoyl-CoA + CoA  (cytosol)
   Genes: AK819_RS19500 or AK819_RS10770
   MetaNetX MNXR347

6. acetyl-CoA C-acyltransferase (tetradecanoyl-CoA) (r) (ACACT7r), EC 2.3.1.16
   Acetyl-CoA + Tetradecanoyl-CoA (n-C14:0CoA) <=> 3-oxopalmitoyl-CoA(4-) + CoA  (cytosol)
   Genes: AK819_RS19500 or AK819_RS10770
   MetaNetX MNXR348

7. O-Acylcarnitine acylhydrolase (ACAH)
   H2O + O-Acylcarnitine <=> R total + L-Carnitine + H+  (cytosol)
   Genes: AK819_RS00355 or WP_000815435.1

8. crotonobetainyl-CoA: carnitine CoA transferase (CRNCBCT), EC 2.8.3.21
   L-Carnitine + crotonobetainyl-CoA <=> L-Carnitinyl-CoA + crotonobetaine  (cytosol)
   Genes: AK819_RS22935
   MetaNetX MNXR94174

9. Butyrobetainyl-CoA conversion to crotonobetainyl-CoA (BBTCOAOX)
   gamma-butyrobetainyl-CoA + NAD+ <=> crotonobetainyl-CoA + H+ + NADH  (cytosol)

10. Acylcoa Hydrolase, Cis, Cis-11, 14-Eicosadienoyl Coenzyme A (CE4843HYDc)
   cis,cis-11,14-eicosadienoyl-CoA + H2O => CoA + Cis,Cis-11,14-Eicosadienoic Acid + H+  (cytosol)
   Genes: AK819_RS09855 or AK819_RS24635

11. (13Z,16Z)-Docosadi-13,16-enoyl-CoA hydrolase (DCOAH)
   (13Z,16Z)-Docosadi-13,16-enoyl-CoA + H2O <=> CoA + 13,16-Docosadienoic acid + 2 H+  (cytosol)
   Genes: AK819_RS09855 or AK819_RS24635

12. fatty-acyl-ACP hydrolase (FA80ACPHi), EC 3.1.2.21
   H2O + Octanoyl-ACP (n-C8:0ACP) => acyl carrier protein + H+ + octanoate (n-C8:0)  (cytosol)
   Genes: AK819_RS09855 or AK819_RS24635
   MetaNetX MNXR82687

13. Acetyl Coenzyme A Acp Transacylase (ACOATA), EC 2.3.1.38
   acyl carrier protein + Acetyl-CoA <=> Acetyl-ACP + CoA  (cytosol)
   Genes: AK819_RS03215 and AK819_RS03235
   MetaNetX MNXR35617

14. fatty-acyl-ACP hydrolase (FAACPH)
   Decanoyl-ACP (n-C10:0ACP) + H2O <=> acyl carrier protein + caprate + H+  (cytosol)
   Genes: AK819_RS24635 or AK819_RS09855

15. Malonyl Coenzyme A-Acp Transacylase (MCOATA), EC 2.3.1.85
   acyl carrier protein + Malonyl-CoA <=> CoA + Malonyl-[acyl-carrier protein]  (cytosol)
   Genes: AK819_RS03220 or WP_000191371.1
   MetaNetX MNXR35619

16. (3S)-3-Hydroxyacyl-CoA:NAD+ oxidoreductase (HACLCOAOR)
   (S)-3-Hydroxyacyl-CoA + NAD+ <=> 3-Oxoacyl-CoA + H+ + NADH  (cytosol)
   Genes: AK819_RS19505 or AK819_RS10765

17. Palmitoyl Coenzyme A Hydrolase (HMR_0366), EC 3.1.2.2
   clupanodonyl CoA + H2O => clupanodonic acid + CoA + H+  (cytosol)
   Genes: AK819_RS24635 or AK819_RS09855

18. Palmitoyl Coenzyme A Hydrolase (HMR_0382), EC 3.1.2.2
   11Z,14Z,17Z-Eicosatrienoyl Coenzyme A + H2O => 11,14,17-Eicosatrienoic acid + CoA + H+  (cytosol)
   Genes: AK819_RS09855 or AK819_RS24635

19. Palmitoyl Coenzyme A Hydrolase (HMR_0414), EC 3.1.2.2
   adrenyl coenzyme A + H2O => adrenic acid + CoA + H+  (cytosol)
   Genes: AK819_RS09855 or AK819_RS24635

20. Palmitoyl-CoA:retinol O-acyltransferase (PCOAAT)
   O2 + Palmitoyl-CoA (n-C16:0CoA) + All-trans-Retinol => Retinyl Palmitate + CoA + H2O  (cytosol)
   Genes: WP_000086722.1 or AK819_RS10545

21. (5-Glutamyl)-Peptide:Amino-Acid 5-Glutamyltransferase Arachidonic Acid Metabolism (r0641), EC 3.4.19.14
   H2O + leukotriene C4(2-) <=> L-glutamate + Leukotriene D4  (cytosol)
   Genes: WP_000513775.1 or WP_000568407.1
   MetaNetX MNXR100134

Genes: AK819_RS10770, AK819_RS19500, WP_001206184.1, AK819_RS13365, WP_000656051.1, AK819_RS00355, WP_000815435.1, AK819_RS03215, AK819_RS03235, AK819_RS09855, AK819_RS24635, AK819_RS22935, AK819_RS19505, AK819_RS10765, AK819_RS03220, WP_000191371.1, WP_000086722.1, AK819_RS10545, WP_000513775.1, WP_000568407.1